Lactobacillus reuteri strain 105o (Tjmoutinho/Lactobacillus): Starch and sucrose metabolism
Organism: Limosilactobacillus reuteri
6 reactions and 5 genes.
The model file names no subsystems; reactions are grouped by the subsystem or pathway that their identifiers have in BiGG, VMH, KEGG or MetaCyc, so a group may be only a fragment of its pathway.

1. alpha,alpha-Trehalose:orthophosphate beta-D-glucosyltransferase (rxn01966_c), EC 2.4.1.64
   Phosphate + TRHL <-> D-Glucose + beta-D-Glucose 1-phosphate  (cytosol)
   Genes: 1598_._337_._peg_._2071

2. Maltose:phosphate 1-beta-D-glucosyltransferase (rxn01132_c), EC 2.4.1.8
   Phosphate + Maltose <-> D-Glucose + beta-D-Glucose 1-phosphate  (cytosol)
   Genes: 1598_._337_._peg_._2071

3. Maltodextrin glucosidase (maltotriose) (rxn05746_c), EC 2.4.1.8, 3.2.1.20
   H2O + Amylotriose <-> D-Glucose + Maltose  (cytosol)
   Genes: 1598_._337_._peg_._2096

4. maltose glucohydrolase (rxn00022_c), EC 3.2.1.20
   H2O + Maltose -> 2 D-Glucose  (cytosol)
   Genes: 1598_._337_._peg_._2096 or 1598_._337_._peg_._2179

5. beta-D-Glucose 1-phosphate 1,6-phosphomutase (rxn01967_c), EC 5.4.2.6
   beta-D-Glucose 1-phosphate <-> beta-D-Glucose 6-phosphate  (cytosol)
   Genes: 1598_._337_._peg_._2072 or 1598_._337_._peg_._2072

6. sucrose:phosphate alpha-D-glucosyltransferase (rxn00577_c), EC 2.4.1.7
   Phosphate + Sucrose <-> D-Fructose + Glucose-1-phosphate  (cytosol)
   Genes: 1598_._337_._peg_._2012

Genes: 1598_._337_._peg_._2096, 1598_._337_._peg_._2179, 1598_._337_._peg_._2071, 1598_._337_._peg_._2072, 1598_._337_._peg_._2012